Cardiolipin Biosynthesis CL(12:0/16:1(11Z)/16:1(11Z)/24:0) (PW007299)

Organism: Saccharomyces cerevisiae S288C
Source: YMDB

Proteins:
Probable 1-acyl-sn-glycerol-3-phosphate acyltransferase (SLC1, YDL052C, P33333); Glycerol-3-phosphate O-acyltransferase 1 (GPT1, YBL011W, P32784); Glycerol-3-phosphate O-acyltransferase 2 (GPT2, YKR067W, P36148); Lysophospholipid acyltransferase (ALE1, YOR175C, Q08548); CDP-diacylglycerol--glycerol-3-phosphate 3-phosphatidyltransferase (PGS1, YCL004W, P25578); Phosphatidate cytidylyltransferase (CDS1, YBR029C, P38221); Cardiolipin synthase (CRD1, YDL142C, Q07560); Lipase 5 (TGL5, YOR081C, Q12043); Lipase 4 (TGL4, YKR089C, P36165); Phosphatidylglycerophosphatase GEP4, mitochondrial (GEP4, YHR100C, P38812); Taz1p (N1NWI7); Cld1p (N1P9W4); Mitochondrial distribution and morphology protein 35 (MDM35, YKL053C-A, O60200); Mitochondrial distribution and morphology protein 10 (MDM10, YAL010C, P18409); Maintenance of mitochondrial morphology protein 1 (MMM1, YLL006W, P41800); Mitochondrial distribution and morphology protein 34 (MDM34, YGL219C, P53083); Phosphatidate cytidylyltransferase, mitochondrial (TAM41, YGR046W, P53230); Protein UPS1, mitochondrial (UPS1, YLR193C, Q05776); Lysophosphatidic acid:oleoyl-CoA acyltransferase 1 (LOA1, YPR139C, Q06508); Mitochondrial distribution and morphology protein 12 (MDM12, YOL009C, Q92328)

Metabolites:
Coenzyme A; Glycerol 3-phosphate; Pyrophosphate; LPA(16:0/0:0); Cytidine triphosphate; Palmityl-CoA; Dihydroxyacetone phosphate; Cytidine monophosphate; NADPH; NADP; hexadec-2-enoyl-CoA; palmitoyl-CoA; hydron; water; phosphate; PA(16:0/16:1(9Z)); CL(12:0/16:1(11Z)/16:1(11Z)/24:0); 1-MLCL(0:0/16:0/16:0/16:0); 2-MLCL(16:0/16:0/16:0/0:0); CDP-DG(12:0/16:1(11Z)); CDP-DG(16:1(11Z)/24:0); PA(12:0/16:1(11Z)); PGP(16:0/16:0); PG(16:0/16:0); Glycerone phosphate

Reactions of these enzymes among the pathway's metabolites:
1. PA(12:0/16:1(11Z)) + Hydrogen Ion + Cytidine triphosphate => Pyrophosphate + CDP-DG(12:0/16:1(11Z)); enzyme: Phosphatidate cytidylyltransferase (CDS1), Phosphatidate cytidylyltransferase, mitochondrial (TAM41)
2. CDP-DG(12:0/16:1(11Z)) + Glycerol 3-phosphate => PGP(16:0/16:0) + Hydrogen Ion + Cytidine monophosphate; enzyme: CDP-diacylglycerol--glycerol-3-phosphate 3-phosphatidyltransferase (PGS1)
3. PGP(16:0/16:0) + water => phosphate + PG(16:0/16:0); enzyme: Phosphatidylglycerophosphatase GEP4, mitochondrial (GEP4)
4. PG(16:0/16:0) + CDP-DG(16:1(11Z)/24:0) => Cytidine monophosphate + Hydrogen Ion + CL(12:0/16:1(11Z)/16:1(11Z)/24:0); enzyme: Cardiolipin synthase (CRD1)
5. CL(12:0/16:1(11Z)/16:1(11Z)/24:0) => 1-MLCL(0:0/16:0/16:0/16:0); enzyme: Cld1p (N1P9W4)
6. 2-MLCL(16:0/16:0/16:0/0:0) => CL(12:0/16:1(11Z)/16:1(11Z)/24:0); enzyme: Taz1p (N1NWI7)